Cationic antimicrobial peptide (CAMP) resistance - Endozoicomonas sp. GU-1
KEGG pathway eng01503
Organism: Endozoicomonas sp. GU-1 (Prokaryotes > Bacteria > other Gammaproteobacteria > Endozoicomonas)
The steps and any description are KEGG's general ones. This genome's genes are matched to them by orthology.
Only part of this genome's gene assignments is listed here.
Class: Human Diseases > Drug resistance: antimicrobial

Interactions and regulation (reference wiring, genes placed by orthology):
  Key: -> activation, -| inhibition, => induced expression, =| repressed expression, --- binding, -+- dissociation, ..> indirect effect, -/- lost interaction, ... state change.
  O2T12_08770 [acrA]/O2T12_12425 [acrA] --- O2T12_17415 [tolC]/O2T12_19020 [tolC]
  lpxA -> KDO2-lipid A

Genes:
  lpxA (O2T12_12140): acyl-ACP--UDP-N-acetylglucosamine O-acyltransferase [K00677; EC 2.3.1.129]
  O2T12_22435: N-acetylmuramoyl-L-alanine amidase [K01448; EC 3.5.1.28]
  O2T12_08770: efflux RND transporter periplasmic adaptor subunit [K03585]
  O2T12_12425: efflux RND transporter periplasmic adaptor subunit [K03585]
  O2T12_00285: thiol:disulfide interchange protein DsbA/DsbL [K03673; EC 1.8.4.15]
  O2T12_19375: thioredoxin domain-containing protein [K03673; EC 1.8.4.15]
  O2T12_11150: DegQ family serine endoprotease [K04771; EC 3.4.21.107]
  O2T12_08780: ATP-binding protein [K07640; EC 2.7.13.3]
  O2T12_17415: TolC family outer membrane protein [K12340]
  O2T12_19020: TolC family outer membrane protein [K12340]
